Glycerophospholipid metabolism in Pectobacterium carotovorum subsp. carotovorum PCC21
Subsystem of Path2Models BMID000000142337, a genome-scale metabolic model of Pectobacterium carotovorum subsp. carotovorum PCC21. It holds 29 reactions and 25 genes.
The model assigns no subsystems; reactions are grouped by the KEGG pathway of their KEGG reaction, so a group may be only a fragment of its pathway. Arrows are two-way because the pipeline did not curate directions.

- H(+) + CMP + 3-sn-phosphatidyl-L-serine ⇌ a CDP-diacylglycerol + L-serine in the intracellular. CDP-diacylglycerol:L-serine 3-phosphatidyltransferase (EC 2.7.8.8), encoded by PCC21_033390. KEGG R01800.
- H(+) + diphosphate(3-) + a CDP-diacylglycerol ⇌ H(+) + a 1,2-diacylglycerol-3-phosphate + CTP(3-) in the intracellular. CTP:phosphatidate cytidyltransferase (EC 2.7.7.41), encoded by PCC21_009800. KEGG R01799.
- a 1,2-diacylglycerol-3-phosphate + CoA ⇌ 1-acyl-sn-glycerol 3-phosphate + acyl-CoA in the intracellular. acyl-CoA:1-acyl-sn-glycerol-3-phosphate 2-O-acyltransferase (EC 2.3.1.51), encoded by PCC21_003470. KEGG R02241.
- CoA + 1-acyl-sn-glycerol 3-phosphate ⇌ acyl-CoA + sn-glycerol 3-phosphate(2-) in the intracellular. acyl-CoA:sn-glycerol-3-phosphate 1-O-acyltransferase (EC 2.3.1.15), encoded by PCC21_005300 or PCC21_026150 or PCC21_034170. KEGG R00851.
- H2O + sn-glycero-3-phosphoethanolamine zwitterion ⇌ H(+) + ethanolamine + sn-glycerol 3-phosphate(2-) in the intracellular. sn-Glycero-3-phosphoethanolamine glycerophosphohydrolase (EC 3.1.4.2, 3.1.4.46), encoded by PCC21_019420 or PCC21_033640 or PCC21_039450 or PCC21_040820. KEGG R01470.
- ethanolamine + 3-sn-phosphatidyl-L-serine ⇌ sn-glycero-3-phosphoethanolamine zwitterion + L-serine in the intracellular. L-1-phosphatidylethanolamine:L-serine phosphatidyltransferase (EC 2.7.8.29), encoded by PCC21_037430. KEGG R07376.
- H2O + sn-glycero-3-phosphoethanolamine zwitterion ⇌ H(+) + fatty acid anion + 1-acyl-sn-glycero-3-phosphoethanolamine in the intracellular. Phosphatidylethanolamine 2-acylhydrolase (EC 3.1.1.4), encoded by PCC21_039510. KEGG R02053.
- H(+) + 2-acylglycerophosphocholine + fatty acid anion ⇌ H(+) + a 1,2-diacyl-sn-glycero-3-phosphocholine + H2O in the intracellular. Phosphatidylcholine 1-acylhydrolase (EC 3.1.1.32), encoded by PCC21_039510. KEGG R01314, R01316.
- H(+) + fatty acid anion + 1-acylglycerophosphocholine ⇌ H(+) + a 1,2-diacyl-sn-glycero-3-phosphocholine + H2O in the intracellular. Phosphatidylcholine 2-acylhydrolase (EC 3.1.1.4), encoded by PCC21_039510. KEGG R01313, R01315.
- H2O + 3-sn-phosphatidyl-L-serine ⇌ 2-acyl-sn-glycero-3-phosphoserine + fatty acid anion in the intracellular. Phosphatidylserine 1-acylhydrolase (EC 3.1.1.32), encoded by PCC21_039510. KEGG R04034.
- H2O + sn-glycero-3-phosphoethanolamine zwitterion ⇌ H(+) + fatty acid anion + 2-acyl-sn-glycero-3-phosphoethanolamine in the intracellular. Phosphatidylethanolamine 1-acylhydrolase (EC 3.1.1.32), encoded by PCC21_039510. KEGG R02054.
- H2O + 1-acyl-sn-glycero-3-phosphoethanolamine ⇌ H(+) + sn-glycero-3-phosphoethanolamine zwitterion + fatty acid anion in the intracellular. 1-Acyl-sn-glycero-3-phosphoethanolamine aldehydohydrolase (EC 3.1.1.5), encoded by PCC21_039470. KEGG R03416.
- H2O + 2-acyl-sn-glycero-3-phosphoethanolamine ⇌ sn-glycero-3-phosphoethanolamine zwitterion + fatty acid anion in the intracellular. L-2-Lysophosphatidylethanolamine aldehydohydrolase (EC 3.1.1.5), encoded by PCC21_039470. KEGG R03417.
- H2O + 2-acylglycerophosphocholine ⇌ H(+) + L-alpha-glycerophosphocholine + fatty acid anion in the intracellular. R02744 (EC 3.1.1.5), encoded by PCC21_039470. KEGG R02744, R02747.
- H2O + 1-acylglycerophosphocholine ⇌ L-alpha-glycerophosphocholine + fatty acid anion in the intracellular. 1-Acyl-sn-glycero-3-phosphocholine acylhydrolase (EC 3.1.1.4, 3.1.1.5), encoded by PCC21_039470. KEGG R02746, R07291.
- H2O + L-alpha-glycerophosphocholine ⇌ H(+) + sn-glycerol 3-phosphate(2-) + choline in the intracellular. sn-Glycero-3-phosphocholine glycerophosphohydrolase (EC 3.1.4.2, 3.1.4.46), encoded by PCC21_019420 or PCC21_033640 or PCC21_039450 or PCC21_040820. KEGG R01030.
- H(+) + NADH(2-) + glycerone phosphate ⇌ sn-glycerol 3-phosphate(2-) + NAD(+) in the intracellular. sn-Glycerol-3-phosphate:NAD+ 2-oxidoreductase (EC 1.1.1.261, 1.1.1.8, 1.1.1.94), encoded by PCC21_001620. KEGG R00842.
- H(+) + NADPH + glycerone phosphate ⇌ NADP(+) + sn-glycerol 3-phosphate(2-) in the intracellular. sn-Glycerol-3-phosphate:NADP+ 2-oxidoreductase (EC 1.1.1.261, 1.1.1.94), encoded by PCC21_001620. KEGG R00844.
- H(+) + sn-glycerol 3-phosphate(2-) + FAD ⇌ H(+) + FADH2 + glycerone phosphate in the intracellular. sn-Glycerol-3-phosphate:(acceptor) 2-oxidoreductase (EC 1.1.5.3, 1.1.99.5), encoded by PCC21_039240 or PCC21_039390 or PCC21_039400 or PCC21_039410. KEGG R00848.
- H2O + 3-(3-sn-phosphatidyl)-sn-glycerol 1-phosphate ⇌ sn-glycerol 3-phosphate(2-) + phosphate in the intracellular. Phosphatidylglycerophosphate phosphohydrolase (EC 3.1.3.27), encoded by PCC21_010620 or PCC21_024750. KEGG R02029.
- H(+) + CMP + 3-(3-sn-phosphatidyl)-sn-glycerol 1-phosphate ⇌ a CDP-diacylglycerol + sn-glycerol 3-phosphate(2-) in the intracellular. CDP-diacylglycerol:sn-glycerol-3-phosphate 3-phosphatidyltransferase (EC 2.7.8.5), encoded by PCC21_027330. KEGG R01801.
- H2O + a CDP-diacylglycerol ⇌ 2 H(+) + a 1,2-diacylglycerol-3-phosphate + CMP in the intracellular. CDP-diacylglycerol phosphatidylhydrolase (EC 3.6.1.26), encoded by PCC21_014520. KEGG R01797.
- H(+) + a 1,2-diacylglycerol-3-phosphate + ADP ⇌ ATP + 1,2-diacyl-sn-glycerol in the intracellular. ATP:1,2-diacylglycerol 3-phosphotransferase (EC 2.7.1.107), encoded by PCC21_005310. KEGG R02240.
- 1,2-diacyl-sn-glycerol + phosphate ⇌ a 1,2-diacylglycerol-3-phosphate + H2O in the intracellular. 1,2-diacyl-sn-glycerol 3-phosphate phosphohydrolase (EC 3.1.3.4, 3.1.3.81), encoded by PCC21_005310. KEGG R02239.
- H(+) + a 1,2-diacylglycerol-3-phosphate + CDP ⇌ 1,2-diacyl-sn-glycerol + CTP(3-) in the intracellular. CTP:1,2-diacyl-sn-glycerol 3-phosphotransferase (EC 2.7.1.174), encoded by PCC21_005310. KEGG R09944.
- H(+) + CMP + a cardiolipin ⇌ a CDP-diacylglycerol + sn-glycerol 3-phosphate(2-) in the intracellular. CDP-diacylglycerol:phosphatidylglycerol 3-phosphatidyltransferase (EC 2.7.8.-, 2.7.8.5), encoded by PCC21_020510. KEGG R02030.
- alditol + a cardiolipin ⇌ 2 sn-glycerol 3-phosphate(2-) in the intracellular. R07390 (EC 2.7.8.-), encoded by PCC21_020510. KEGG R07390.
- H(+) + 3-sn-phosphatidyl-L-serine ⇌ CO(2) + sn-glycero-3-phosphoethanolamine zwitterion in the intracellular. Phsophatidyl-L-serine carboxy-lyase (EC 4.1.1.65), encoded by PCC21_037430. KEGG R02055.
- 2-acyl-sn-glycero-3-phosphoethanolamine + acyl-[acyl-carrier protein] ⇌ sn-glycero-3-phosphoethanolamine zwitterion + holo-[acyl-carrier protein] in the intracellular. 2-Acyl-sn-glycero-3-phosphoethanolamine O-acyltransferase (EC 2.3.1.40), encoded by PCC21_034660. KEGG R04864.